Atrazine degradation in Latilactobacillus curvatus CRL 705
Subsystem of Lactobacillus curvatus CRL 705 (Tjmoutinho/Lactobacillus), a genome-scale metabolic model of Latilactobacillus curvatus CRL 705. It holds 4 reactions and 3 genes.
The model file names no subsystems; reactions are grouped by the subsystem or pathway that their identifiers have in BiGG, VMH, KEGG or MetaCyc, so a group may be only a fragment of its pathway.

1. rxn04779 (rxn04779_c), EC 3.5.4.-
   H2O + H+ + Cyromazine <=> NH3 + N-Cyclopropylammeline  (cytosol)
   Genes: 1074451_._3_._peg_._1265

2. rxn04780 (rxn04780_c), EC 3.5.4.-
   H2O + H+ + N-Cyclopropylammeline <=> NH3 + N-Cyclopropylammelide  (cytosol)
   Genes: 1074451_._3_._peg_._1265

3. rxn04781 (rxn04781_c), EC 3.5.4.-
   H2O + H+ + N-Cyclopropylammelide <=> Cyanuric acid + Cyclopropylamine  (cytosol)
   Genes: 1074451_._3_._peg_._1265

4. biuret amidohydrolase (rxn03849_c), EC 3.5.1.84
   H2O + Biuret <=> NH3 + Allophanate  (cytosol)
   Genes: 1074451_._3_._peg_._1282 or 1074451_._3_._peg_._1524

Genes: 1074451_._3_._peg_._1265, 1074451_._3_._peg_._1282, 1074451_._3_._peg_._1524